A KEGG organism pathway
Organism: Bdellovibrio sp. KM01 (Prokaryotes > Bacteria > Bdellovibrionota > Bdellovibrio)
Derived from the reference map by orthology, which does not show that the pathway is active here.

Reactions:
1-Hydroxymethylnaphthalene => 1-Naphthaldehyde. 1-Hydroxymethylnaphthalene + NAD+ <=> 1-Naphthaldehyde + NADH + H+ (R06917, EC 1.1.1.1). Catalysed by S-(hydroxymethyl)glutathione dehydrogenase / alcohol dehydrogenase: HW988_18205.
(2-Naphthyl)methanol => 2-Naphthaldehyde. (2-Naphthyl)methanol + NAD+ <=> 2-Naphthaldehyde + NADH + H+ (R06927, EC 1.1.1.1). Catalysed by S-(hydroxymethyl)glutathione dehydrogenase / alcohol dehydrogenase: HW988_18205.

This pathway is Naphthalene degradation - Bdellovibrio sp. KM01.
KEGG pathway bdk00626
Class: Metabolism > Xenobiotics biodegradation and metabolism
